1260222.3 (emmamglass/PATHGENN): Pyrimidine metabolism
Organism: Chlamydia trachomatis IU824
37 reactions and 20 genes.
The model file names no subsystems; reactions are grouped by the subsystem or pathway that their identifiers have in BiGG, VMH, KEGG or MetaCyc, so a group may be only a fragment of its pathway.
Identifiers like ctr:CT_218 are KEGG genes, often of other species, which seem to stand in for this genome's matching genes.

- dCMP + H2O → Deoxycytidine + Phosphate in the cytosol. 5'-Nucleotidase (Dcmp) (EC 3.1.3.-, 3.1.3.5), encoded by ctr:CT_218 or ibu:IB211_02952c.
- H2O + H+ + Deoxycytidine ⇌ NH3 + Deoxyuridine in the cytosol. Deoxycytidine aminohydrolase (EC 3.5.4.14, 3.5.4.5), encoded by dau:Daud_2046.
- CMP + H2O → Cytidine + Phosphate in the cytosol. Cytidine-5'-Monophosphate Phosphohydrolase (EC 3.1.3.5, 3.1.3.91), encoded by ctr:CT_218 or ibu:IB211_02952c.
- H2O + H+ + Cytidine ⇌ NH3 + Uridine in the cytosol. Cytidine Deaminase (EC 3.5.4.5), encoded by dau:Daud_2046.
- 2',3'-Cyclic UMP + H2O ⇌ 3'-UMP + H+ in the cytosol. 2',3'-Cyclic UMP 3'-nucleotidohydrolase (EC 3.1.4.16), encoded by ibu:IB211_02952c.
- H2O + 3'-UMP → Phosphate + Uridine in the cytosol. 3'-nucleotidase (3'-UMP) (EC 3.1.3.6), encoded by ibu:IB211_02952c.
- 2',3'-Cyclic CMP + H2O ⇌ 3'-CMP + H+ in the cytosol. 2',3'-Cyclic CMP 3'-nucleotidohydrolase (EC 3.1.4.16), encoded by ibu:IB211_02952c.
- H2O + 3'-CMP → Phosphate + Cytidine in the cytosol. 3'-nucleotidase (3'-cMP) (EC 3.1.3.6), encoded by ibu:IB211_02952c.
- ATP + UDP ⇌ ADP + UTP in the cytosol. ATP:UDP phosphotransferase (EC 2.7.4.6), encoded by cra:CTO_0548.
- H2O + CTP + H+ ⇌ UTP + NH3 in the cytosol. CTP aminohydrolase (EC 3.5.4.13), encoded by ctrd:SOTOND1_00042.
- H2O + ATP + L-Glutamine + UTP → ADP + Phosphate + L-Glutamate + CTP + 2 H+ in the cytosol. CTP synthase (EC 6.3.4.2), encoded by hhm:BN341_18130 or ctg:E11023_00945.
- ATP + CDP ⇌ ADP + CTP in the cytosol. ATP:CDP phosphotransferase (EC 2.7.4.6), encoded by cra:CTO_0548.
- CTP + H2O → PPi + CMP + 2 H+ in the cytosol. Ctp Diphosphohydrolase (Diphosphate-Forming) (EC 3.6.1.-, 3.6.1.65, 3.6.1.8), encoded by pca:Pcar_1432.
- ATP + NH3 + UTP → ADP + Phosphate + CTP + 2 H+ in the cytosol. Utp:Ammonia Ligase (Adp-Forming) (EC 6.3.4.2), encoded by hhm:BN341_18130 or ctg:E11023_00945.
- H2O + UTP → PPi + 2 H+ + UMP in the cytosol. Uridine triphosphate pyrophosphohydrolase (EC 3.6.1.19, 3.6.1.8), encoded by pca:Pcar_1432.
- UMP + H2O → Uridine + Phosphate in the cytosol. Rxnqt-4150 (EC 3.1.3.5), encoded by ctr:CT_218 or ibu:IB211_02952c.
- ATP + H+ + UMP ⇌ ADP + UDP in the cytosol. Ump Kinase (EC 2.7.4.14, 2.7.4.22, 2.7.4.4), encoded by ctg:E11023_03575 or ctrd:SOTOND1_00479.
- 2'-Deoxy-5-hydroxymethylcytidine-5'-diphosphate + ATP ⇌ 2'-Deoxy-5-hydroxymethylcytidine-5'-triphosphate + ADP in the cytosol. Atp:2'-Deoxy-5-Hydroxymethylcytidine-5'-Diphosphate Phosphotransferase (EC 2.7.4.6), encoded by cra:CTO_0548.
- UppppU + H2O → UTP + H+ + UMP in the cytosol. P1,P4-Bis(5'-Uridyl)-Tetraphosphate Uridylohydrolase (EC 3.6.1.17), encoded by wch:wcw_1373.
- Hydrouracil + NAD ⇌ Uracil + NADH + H+ in the cytosol. 5,6-Dihydrouracil:NAD+ oxidoreductase (EC 1.3.1.1), encoded by aar:Acear_0460.
- Dihydrothymine + NAD ⇌ Thymine + NADH + H+ in the cytosol. 5,6-Dihydrothymine:NAD+ oxidoreductase (EC 1.3.1.1), encoded by aar:Acear_0460.
- UDP-glucose + H2O → 2 H+ + Glucose-1-phosphate + UMP in the cytosol. Udpglucose Pyrophosphohydrolase (EC 3.6.1.45, 3.6.1.8, 3.6.1.9), encoded by pca:Pcar_1432.
- ATP + CMP + H+ ⇌ ADP + CDP in the cytosol. Cytidylate Kinase (EC 2.7.4.14, 2.7.4.25), encoded by ctrd:SOTOND1_00479.
- CDP + trdrd ⇌ dCDP + H2O + trdox in the cytosol. 2'-Deoxycytidine diphosphate:oxidized-thioredoxin 2'-oxidoreductase (EC 1.17.4.1), encoded by ctrd:SOTOND1_00886 or ctrd:SOTOND1_00887.
- ATP + dCDP ⇌ ADP + dCTP in the cytosol. Dcdp Phosphotransferase (EC 2.7.4.6), encoded by cra:CTO_0548.
- dCTP + H2O + H+ ⇌ dUTP + NH3 in the cytosol. Dctp Deaminase (EC 3.5.4.13), encoded by ctrd:SOTOND1_00042.
- ATP + dUDP ⇌ ADP + dUTP in the cytosol. Dudp Phosphotransferase (EC 2.7.4.6), encoded by cra:CTO_0548.
- H2O + dUTP → PPi + 2 H+ + dUMP in the cytosol. Dutp Pyrophosphatase (EC 3.6.1.19, 3.6.1.23), encoded by ctr:CT_292 or ctr:CT_606.
- dUMP + H2O → Deoxyuridine + Phosphate in the cytosol. 5'-Nucleotidase (Dump) (EC 3.1.3.5), encoded by ctr:CT_218 or ibu:IB211_02952c.
- ATP + H+ + dUMP ⇌ ADP + dUDP in the cytosol. ATP:dUMP phosphotransferase (EC 2.7.4.4, 2.7.4.9), encoded by ctrd:SOTOND1_00194.
- UDP + trdrd ⇌ dUDP + trdox + H2O in the cytosol. 2'-Deoxyuridine 5'-diphosphate:oxidized-thioredoxin (EC 1.17.4.1), encoded by ctrd:SOTOND1_00886 or ctrd:SOTOND1_00887.
- NADPH + H+ + trdox ⇌ NADP + trdrd in the cytosol. Thioredoxin Reductase (Nadph) (EC 1.6.4.5, 1.8.1.9), encoded by rha:RHA1_ro08878 or cto:CTL2C_606.
- FADH2 + 5-10-Methylenetetrahydrofolate + dUMP ⇌ FAD + Tetrahydrofolate + dTMP in the cytosol. 5,10-Methylenetetrahydrofolate,Nadph:Dump C-Methyltransferase (EC 2.1.1.148), encoded by tai:Taci_0819.
- dTMP + H2O → Thymidine + Phosphate in the cytosol. 5'-nucleotidase (dTMP) (EC 3.1.3.35, 3.1.3.5), encoded by ctr:CT_218 or ibu:IB211_02952c.
- ATP + H+ + dTMP ⇌ dTDP + ADP in the cytosol. Thymidylate Kinase (EC 2.7.4.12, 2.7.4.13, 2.7.4.9), encoded by ctrd:SOTOND1_00194.
- ATP + dTDP ⇌ TTP + ADP in the cytosol. Dtdp Phosphotransferase (EC 2.7.4.6), encoded by cra:CTO_0548.
- ATP + H+ + dCMP ⇌ ADP + dCDP in the cytosol. Cytidylate Kinase (EC 2.7.4.14, 2.7.4.25), encoded by ctrd:SOTOND1_00479.